29385.324 (emmamglass/PATHGENN): beta-Alanine metabolism
Organism: Staphylococcus saprophyticus
5 reactions and 9 genes.
The model file names no subsystems; reactions are grouped by the subsystem or pathway that their identifiers have in BiGG, VMH, KEGG or MetaCyc, so a group may be only a fragment of its pathway.
Gene identifiers with a prefix, such as sld:T261_0279, appear to be sequence matches in KEGG and can belong to other species.

1. 3-aminopropanal:NAD+ oxidoreductase (rxn31895_c), EC 1.2.1.-, 1.2.1.19, 1.2.1.3
   3-Aminopropanal + H2O + NAD <-> NADH + 2 H+ + beta-Alanine  (cytosol)
   Genes: sld:T261_0279 or snl:BJD96_13970 or ssp:SSP0762 or ssp:SSP0871

2. 3-Aminopropanoate:2-oxoglutarate aminotransferase (rxn28267_c), EC 2.6.1.19, 2.6.1.55
   beta-Alanine + 2-Oxoglutarate <-> 3-Oxopropanoate + L-Glutamate  (cytosol)
   Genes: ssp:SSP0187 or ssp:SSP0353

3. Pantoate:Beta-Alanine Ligase (Amp-Forming) (rxn35352_c), EC 6.3.2.1
   ATP + beta-Alanine + Pantoate -> PPi + AMP + 2 H+ + PAN  (cytosol)
   Genes: ssp:SSP0155

4. 3-Hydroxypropionyl-CoA hydro-lyase (rxn32064_c), EC 4.2.1.116, 4.2.1.17
   3-Hydroxypropanoyl-CoA <-> H2O + Acrylyl-CoA  (cytosol)
   Genes: dex:HWD60_13890

5. L-Aspartate 1-Carboxy-Lyase (Beta-Alanine-Forming) (rxn00346_c), EC 4.1.1.11, 4.1.1.15
   L-Aspartate + H+ -> beta-Alanine + CO2  (cytosol)
   Genes: sxy:BE24_06895